29385.324 (emmamglass/PATHGENN): Fatty acid elongation
Organism: Staphylococcus saprophyticus
19 reactions and 5 genes.
The model file names no subsystems; reactions are grouped by the subsystem or pathway that their identifiers have in BiGG, VMH, KEGG or MetaCyc, so a group may be only a fragment of its pathway.
The model names genes by KEGG entries, such as ssp:SSP2424. These are probably homologs, not this organism's own genes.

1. 3-Hydroxyacyl-Coa Dehydrogenase (C16:0), EC 1.1.1.211, 1.1.1.35
   3-Oxopalmitoyl-CoA + NADH + H+ <=> (S)-3-Hydroxyhexadecanoyl-CoA + NAD  (cytosol)
   Genes: ssp:SSP2424

2. Enoyl-Coa Hydratase (C16:0), EC 4.2.1.17, 4.2.1.74
   (S)-3-Hydroxyhexadecanoyl-CoA <=> (2E)-Hexadecenoyl-CoA + H2O  (cytosol)
   Genes: dex:HWD60_13890

3. 3-Hydroxyacyl-Coa Dehydrogenase (C10:0), EC 1.1.1.211, 1.1.1.35
   3-Oxodecanoyl-CoA + NADH + H+ <=> (S)-Hydroxydecanoyl-CoA + NAD  (cytosol)
   Genes: ssp:SSP2424

4. Enoyl-Coa Hydratase (C10:0), EC 4.2.1.17, 4.2.1.74
   (S)-Hydroxydecanoyl-CoA <=> (2E)-Decenoyl-CoA + H2O  (cytosol)
   Genes: dex:HWD60_13890

5. 3-Hydroxyacyl-Coa Dehydrogenase (C12:0), EC 1.1.1.211, 1.1.1.35
   3-Oxododecanoyl-CoA + NADH + H+ <=> (S)-3-Hydroxydodecanoyl-CoA + NAD  (cytosol)
   Genes: ssp:SSP2424

6. Enoyl-Coa Hydratase (C12:0), EC 4.2.1.17, 4.2.1.74
   (S)-3-Hydroxydodecanoyl-CoA <=> (2E)-Dodecenoyl-CoA + H2O  (cytosol)
   Genes: dex:HWD60_13890

7. 3-Hydroxyacyl-Coa Dehydrogenase (C14:0), EC 1.1.1.211, 1.1.1.35
   3-Oxotetradecanoyl-CoA + NADH + H+ <=> (S)-3-Hydroxytetradecanoyl-CoA + NAD  (cytosol)
   Genes: ssp:SSP2424

8. Enoyl-Coa Hydratase (C14:0), EC 4.2.1.17, 4.2.1.74
   (S)-3-Hydroxytetradecanoyl-CoA <=> (2E)-Tetradecenoyl-CoA + H2O  (cytosol)
   Genes: dex:HWD60_13890

9. 3-ketoacyl-CoA thiolase, EC 2.3.1.16
   CoA + 3-Oxododecanoyl-CoA <=> Decanoyl-CoA + Acetyl-CoA  (cytosol)
   Genes: ssp:SSP2423

10. Acetyl-Coa C-Acyltransferase, Putative / 3-Ketoacyl-Coa Thiolase, Putative, EC 2.3.1.16, 2.3.1.9
   Butyryl-CoA + Acetyl-CoA <=> 3-Oxohexanoyl-CoA + CoA  (cytosol)
   Genes: ssp:SSP0325 or ssp:SSP2145 or ssp:SSP2423

11. 3-Hydroxyacyl-Coa Dehydrogenase (C6:0), EC 1.1.1.211, 1.1.1.35
   NADH + H+ + 3-Oxohexanoyl-CoA <=> (S)-Hydroxyhexanoyl-CoA + NAD  (cytosol)
   Genes: ssp:SSP2424

12. Enoyl-Coa Hydratase (C6:0), EC 4.2.1.-, 4.2.1.17, 4.2.1.74
   (S)-Hydroxyhexanoyl-CoA <=> H2O + (2E)-Hexenoyl-CoA  (cytosol)
   Genes: dex:HWD60_13890

13. 3-ketoacyl-CoA thiolase, EC 2.3.1.155, 2.3.1.16
   CoA + 3-Oxopalmitoyl-CoA <=> Myristoyl-CoA + Acetyl-CoA  (cytosol)
   Genes: ssp:SSP2423

14. Acetyl-Coa C-Acyltransferase, Putative / 3-Ketoacyl-Coa Thiolase, Putative, EC 2.3.1.16
   Acetyl-CoA + Hexanoyl-CoA <=> CoA + 3-Oxooctanoyl-CoA  (cytosol)
   Genes: ssp:SSP2423

15. 3-Hydroxyacyl-Coa Dehydrogenase (C8:0), EC 1.1.1.211, 1.1.1.35
   3-Oxooctanoyl-CoA + NADH + H+ <=> (S)-Hydroxyoctanoyl-CoA + NAD  (cytosol)
   Genes: ssp:SSP2424

16. Enoyl-Coa Hydratase (C8:0), EC 4.2.1.17, 4.2.1.74
   (S)-Hydroxyoctanoyl-CoA <=> (2E)-Octenoyl-CoA + H2O  (cytosol)
   Genes: dex:HWD60_13890

17. 3-ketoacyl-CoA thiolase, EC 2.3.1.16
   CoA + 3-Oxotetradecanoyl-CoA <=> Lauroyl-CoA + Acetyl-CoA  (cytosol)
   Genes: ssp:SSP2423

18. 3-ketoacyl-CoA thiolase, EC 2.3.1.16
   CoA + 3-Oxodecanoyl-CoA <=> Octanoyl-CoA + Acetyl-CoA  (cytosol)
   Genes: ssp:SSP2423

19. (3S)-3-Hydroxyacyl-CoA hydro-lyase, EC 4.2.1.-, 4.2.1.134, 4.2.1.17
   (S)-3-Hydroxyacyl-CoA <=> trans-2-Enoyl-CoA + H2O  (cytosol)
   Genes: dex:HWD60_13890

Genes: ssp:SSP0325, ssp:SSP2145, ssp:SSP2423, ssp:SSP2424, dex:HWD60_13890